The Consensus Genome-Scale Metabolic Model of Kluyveromyces marxianus (LabFisUFV/KmarxianusEthanol): Fatty acid biosynthesis (part 2 of 2)
Organism: Kluyveromyces marxianus
222 reactions and 7 genes.

121. Hexadecanoyl-[acyl-carrier protein]:malonyl-CoA C-acyltransferase(decarboxylating, oxoacyl- and enoyl-reducing) (r_0256_EXP_2), EC 1.3.1.9, 2.3.1.86
   NAD + hexadecanoyl-[acp] + 9.61842 prot_W0TEK0 => H+ + NADH + trans-hexadec-2-enoyl-[acp]  (cytoplasm)
   Genes: FAS2 [KLMA_70219]

122. Hexadecanoyl-[acyl-carrier protein:malonyl-CoA C-acyltransferase(decarboxylating, oxoacyl- and enoyl-reducing and thioester-hydrolysing) (reversible) (r_0258_REV), EC 1.3.1.10, 2.3.1.85
   H+ + NADPH + trans-hexadec-2-enoyl-[acp] + 1.93667 prot_W0TD46 => NADP(+) + hexadecanoyl-[acp]  (cytoplasm)
   Genes: ETR1 [KLMA_60271]

123. carboxyacetyl-ACP[c]+hexadecanoyl-[acp][c]=>3-oxostearoyl-[acp][c]+ACP1[c]+carbon dioxide[c] (r_0260_EXP_1), EC 2.3.1.41, 2.3.1.179, 2.3.1.-
   carboxyacetyl-ACP + hexadecanoyl-[acp] + 2.14617 prot_W0TEG5 => CO2 + ACP1 + 3-oxostearoyl-[acp]  (cytoplasm)
   Genes: CEM1 [KLMA_70184]

124. 3-oxostearoyl-[acp][c]+H+[c]+NADPH[c]=>3-hydroxyoctadecanoyl-[acp][c]+NADP(+)[c] (r_0261), EC 1.1.1.100
   H+ + NADPH + 3-oxostearoyl-[acp] + 9.61842 prot_W0TEK0 => NADP(+) + 3-hydroxyoctadecanoyl-[acp]  (cytoplasm)
   Genes: FAS2 [KLMA_70219]

125. 3-hydroxyoctadecanoyl-[acp][c]=>(2E)-octadecenoyl-[acp][c]+H2O[c] (r_0262), EC 4.2.1.-
   3-hydroxyoctadecanoyl-[acp] + 2.20944 prot_standard => H2O + (2E)-octadecenoyl-[acp]  (cytoplasm)

126. (2E)-octadecenoyl-[acp][c]+H+[c]+NADH[c]=>NAD[c]+octadecanoyl-[acp][c] (r_0263), EC 1.3.1.-
   H+ + NADH + (2E)-octadecenoyl-[acp] + 10.5698 prot_W0TAW0 => NAD + octadecanoyl-[acp]  (cytoplasm)
   Genes: FAS1 [KLMA_40526]

127. Acyl-[acyl-carrier-protein],hydrogen-donor:oxygen oxidoreductase (r_0196), EC 1.14.19.2
   H+ + NADH + oxygen + octadecanoyl-[acp] + 2.20944 prot_standard => 2 H2O + NAD + oleoyl-[acp]  (cytoplasm)

128. Oleoyl-[acyl-carrier-protein] hydrolase (r_0195), EC 3.1.2.14
   H2O + oleoyl-[acp] + 10.5698 prot_W0TAW0 => H+ + oleate + ACP1  (cytoplasm)
   Genes: FAS1 [KLMA_40526]

129. H2O[c]+octadecanoyl-[acp][c]=>ACP1[c]+stearate[c] (r_0270), EC 3.1.2.14
   H2O + octadecanoyl-[acp] + 10.5698 prot_W0TAW0 => H+ + stearate + ACP1  (cytoplasm)
   Genes: FAS1 [KLMA_40526]

130. carboxyacetyl-ACP[c]+hexadecanoyl-[acp][c]=>3-oxostearoyl-[acp][c]+ACP1[c]+carbon dioxide[c] (r_0260_EXP_2), EC 2.3.1.41, 2.3.1.179, 2.3.1.-
   carboxyacetyl-ACP + hexadecanoyl-[acp] + 9.61842 prot_W0TEK0 => CO2 + ACP1 + 3-oxostearoyl-[acp]  (cytoplasm)
   Genes: FAS2 [KLMA_70219]

131. H+[c]+hexadecanoyl-[acp][c]+NADH[c]+oxygen[c]=>2 H2O[c]+hexadecenoyl-[acp][c]+NAD[c] (r_0267), EC 1.14.19.2
   H+ + NADH + oxygen + hexadecanoyl-[acp] + 2.20944 prot_standard => 2 H2O + NAD + hexadecenoyl-[acp]  (cytoplasm)

132. H2O[c]+hexadecenoyl-[acp][c]=>ACP1[c]+palmitoleate[c] (r_0268), EC 3.1.2.14, 3.1.2.-
   H2O + hexadecenoyl-[acp] + 10.5698 prot_W0TAW0 => H+ + palmitoleate + ACP1  (cytoplasm)
   Genes: FAS1 [KLMA_40526]

133. (3R)-3-Hydroxypalmitoyl-[acyl-carrier-protein] hydro-lyase (r_0223_EXP_2), EC 2.3.1.85, 2.3.1.86, 4.2.1.61
   (3R)-3-hydroxytetradecanoyl-[acp] + 9.61842 prot_W0TEK0 => H2O + trans-tetradec-2-enoyl-[acp]  (cytoplasm)
   Genes: FAS2 [KLMA_70219]

134. (3R)-3-Hydroxybutanoyl-[acyl-carrier-protein] hydro-lyase (r_0250_EXP_1), EC 2.3.1.85, 2.3.1.86, 4.2.1.58, 4.2.1.60
   (R)-3-hydroxydodecanoyl-[acp] + 10.5698 prot_W0TAW0 => H2O + trans-dodec-2-enoyl-[acp]  (cytoplasm)
   Genes: FAS1 [KLMA_40526]

135. (3R)-3-Hydroxybutanoyl-[acyl-carrier-protein] hydro-lyase (reversible) (r_0250_REV_EXP_1), EC 2.3.1.85, 2.3.1.86, 4.2.1.58, 4.2.1.60
   H2O + trans-dodec-2-enoyl-[acp] + 10.5698 prot_W0TAW0 => (R)-3-hydroxydodecanoyl-[acp]  (cytoplasm)
   Genes: FAS1 [KLMA_40526]

136. (3R)-3-Hydroxybutanoyl-[acyl-carrier-protein] hydro-lyase (r_0250_EXP_2), EC 2.3.1.85, 2.3.1.86, 4.2.1.58, 4.2.1.60
   (R)-3-hydroxydodecanoyl-[acp] + 9.61842 prot_W0TEK0 => H2O + trans-dodec-2-enoyl-[acp]  (cytoplasm)
   Genes: FAS2 [KLMA_70219]

137. (3R)-3-Hydroxybutanoyl-[acyl-carrier-protein] hydro-lyase (reversible) (r_0250_REV_EXP_2), EC 2.3.1.85, 2.3.1.86, 4.2.1.58, 4.2.1.60
   H2O + trans-dodec-2-enoyl-[acp] + 9.61842 prot_W0TEK0 => (R)-3-hydroxydodecanoyl-[acp]  (cytoplasm)
   Genes: FAS2 [KLMA_70219]

138. Decanoyl-[acyl-carrier protein]:malonyl-[acyl-carrier-protein] C-acyltransferase (decarboxylating) (r_0248_EXP_1), EC 2.3.1.41, 2.3.1.85, 2.3.1.86, 2.3.1.179
   carboxyacetyl-ACP + decanoyl-[acp] + 2.14617 prot_W0TEG5 => CO2 + ACP1 + 3-oxododecanoyl-[acp]  (cytoplasm)
   Genes: CEM1 [KLMA_70184]

139. Decanoyl-[acyl-carrier protein]:malonyl-[acyl-carrier-protein] C-acyltransferase (decarboxylating) (r_0248_EXP_2), EC 2.3.1.41, 2.3.1.85, 2.3.1.86, 2.3.1.179
   carboxyacetyl-ACP + decanoyl-[acp] + 10.5698 prot_W0TAW0 => CO2 + ACP1 + 3-oxododecanoyl-[acp]  (cytoplasm)
   Genes: FAS1 [KLMA_40526]

140. Decanoyl-[acyl-carrier protein]:malonyl-[acyl-carrier-protein] C-acyltransferase (decarboxylating) (r_0248_EXP_3), EC 2.3.1.41, 2.3.1.85, 2.3.1.86, 2.3.1.179
   carboxyacetyl-ACP + decanoyl-[acp] + 9.61842 prot_W0TEK0 => CO2 + ACP1 + 3-oxododecanoyl-[acp]  (cytoplasm)
   Genes: FAS2 [KLMA_70219]

141. decanoyl-[acp][c]+H2O[c]=>ACP1[c]+decanoate[c] (r_0265), EC 3.1.2.-
   H2O + decanoyl-[acp] + 1.16565 prot_W0TDB2 => decanoate + H+ + ACP1  (cytoplasm)
   Genes: KLMA_40090

142. Octanoyl-[acyl-carrier protein]:malonyl-[acyl-carrier-protein] C-acyltransferase (decarboxylating) (r_0243_EXP_1), EC 2.3.1.41, 2.3.1.85, 2.3.1.86, 2.3.1.179
   carboxyacetyl-ACP + octanoyl-ACP + 2.14617 prot_W0TEG5 => CO2 + ACP1 + 3-oxodecanoyl-[acp]  (cytoplasm)
   Genes: CEM1 [KLMA_70184]

143. Octanoyl-[acyl-carrier protein]:malonyl-[acyl-carrier-protein] C-acyltransferase (decarboxylating) (r_0243_EXP_2), EC 2.3.1.41, 2.3.1.85, 2.3.1.86, 2.3.1.179
   carboxyacetyl-ACP + octanoyl-ACP + 10.5698 prot_W0TAW0 => CO2 + ACP1 + 3-oxodecanoyl-[acp]  (cytoplasm)
   Genes: FAS1 [KLMA_40526]

144. Octanoyl-[acyl-carrier protein]:malonyl-[acyl-carrier-protein] C-acyltransferase (decarboxylating) (r_0243_EXP_3), EC 2.3.1.41, 2.3.1.85, 2.3.1.86, 2.3.1.179
   carboxyacetyl-ACP + octanoyl-ACP + 9.61842 prot_W0TEK0 => CO2 + ACP1 + 3-oxodecanoyl-[acp]  (cytoplasm)
   Genes: FAS2 [KLMA_70219]

145. hexanoyl-[acyl-carrier protein]:malonyl-[acyl-carrier-protein] C-acyltransferase (decarboxylating) (r_0238_EXP_1), EC 2.3.1.41, 2.3.1.85, 2.3.1.86, 2.3.1.179
   carboxyacetyl-ACP + hexanoyl-[acp] + 2.14617 prot_W0TEG5 => CO2 + ACP1 + 3-oxooctanoyl-[acp]  (cytoplasm)
   Genes: CEM1 [KLMA_70184]

146. hexanoyl-[acyl-carrier protein]:malonyl-[acyl-carrier-protein] C-acyltransferase (decarboxylating) (r_0238_EXP_2), EC 2.3.1.41, 2.3.1.85, 2.3.1.86, 2.3.1.179
   carboxyacetyl-ACP + hexanoyl-[acp] + 10.5698 prot_W0TAW0 => CO2 + ACP1 + 3-oxooctanoyl-[acp]  (cytoplasm)
   Genes: FAS1 [KLMA_40526]

147. hexanoyl-[acyl-carrier protein]:malonyl-[acyl-carrier-protein] C-acyltransferase (decarboxylating) (r_0238_EXP_3), EC 2.3.1.41, 2.3.1.85, 2.3.1.86, 2.3.1.179
   carboxyacetyl-ACP + hexanoyl-[acp] + 9.61842 prot_W0TEK0 => CO2 + ACP1 + 3-oxooctanoyl-[acp]  (cytoplasm)
   Genes: FAS2 [KLMA_70219]

148. dodecanoyl-[acyl-carrier-protein]:malonyl-[acyl-carrier-protein] C-acyltransferase (decarboxylating) (r_0229_EXP_1), EC 2.3.1.41, 2.3.1.85, 2.3.1.86, 2.3.1.179
   carboxyacetyl-ACP + dodecanoyl-[acp] + 2.14617 prot_W0TEG5 => CO2 + ACP1 + 3-oxotetradecanoyl-[acp]  (cytoplasm)
   Genes: CEM1 [KLMA_70184]

149. dodecanoyl-[acyl-carrier-protein]:malonyl-[acyl-carrier-protein] C-acyltransferase (decarboxylating) (r_0229_EXP_2), EC 2.3.1.41, 2.3.1.85, 2.3.1.86, 2.3.1.179
   carboxyacetyl-ACP + dodecanoyl-[acp] + 10.5698 prot_W0TAW0 => CO2 + ACP1 + 3-oxotetradecanoyl-[acp]  (cytoplasm)
   Genes: FAS1 [KLMA_40526]

150. dodecanoyl-[acyl-carrier-protein]:malonyl-[acyl-carrier-protein] C-acyltransferase (decarboxylating) (r_0229_EXP_3), EC 2.3.1.41, 2.3.1.85, 2.3.1.86, 2.3.1.179
   carboxyacetyl-ACP + dodecanoyl-[acp] + 9.61842 prot_W0TEK0 => CO2 + ACP1 + 3-oxotetradecanoyl-[acp]  (cytoplasm)
   Genes: FAS2 [KLMA_70219]

151. butyryl-[acyl-carrier protein]:malonyl-[acyl-carrier-protein] C-acyltransferase (decarboxylating) (r_0230_EXP_1), EC 2.3.1.41, 2.3.1.85, 2.3.1.86, 2.3.1.179
   carboxyacetyl-ACP + butyryl-[acp] + 2.14617 prot_W0TEG5 => CO2 + ACP1 + 3-oxohexanoyl-[acp]  (cytoplasm)
   Genes: CEM1 [KLMA_70184]

152. butyryl-[acyl-carrier protein]:malonyl-[acyl-carrier-protein] C-acyltransferase (decarboxylating) (r_0230_EXP_2), EC 2.3.1.41, 2.3.1.85, 2.3.1.86, 2.3.1.179
   carboxyacetyl-ACP + butyryl-[acp] + 10.5698 prot_W0TAW0 => CO2 + ACP1 + 3-oxohexanoyl-[acp]  (cytoplasm)
   Genes: FAS1 [KLMA_40526]

153. butyryl-[acyl-carrier protein]:malonyl-[acyl-carrier-protein] C-acyltransferase (decarboxylating) (r_0230_EXP_3), EC 2.3.1.41, 2.3.1.85, 2.3.1.86, 2.3.1.179
   carboxyacetyl-ACP + butyryl-[acp] + 9.61842 prot_W0TEK0 => CO2 + ACP1 + 3-oxohexanoyl-[acp]  (cytoplasm)
   Genes: FAS2 [KLMA_70219]

154. (3R)-3-Hydroxybutanoyl-[acyl-carrier protein]:NADP+ oxidoreductase (reversible) (r_0211_REV), EC 1.1.1.100, 2.3.1.85, 2.3.1.86
   H+ [mitochondrion] + NADPH [mitochondrion] + acetoacetyl-[acp] [mitochondrion] + 9.61842 prot_W0TEK0 [cytoplasm] => NADP(+) [mitochondrion] + (3R)-3-hydroxybutanoyl-[acp] [mitochondrion]
   Genes: FAS2 [KLMA_70219]

155. Butyryl-[acyl-carrier protein]:malonyl-CoA C-acyltransferase(decarboxylating, oxoacyl- and enoyl-reducing and thioester-hydrolysing) (r_0209), EC 1.3.1.10
   NADP(+) [mitochondrion] + butyryl-[acp] [mitochondrion] + 1.93667 prot_W0TD46 [cytoplasm] => H+ [mitochondrion] + NADPH [mitochondrion] + but-2-enoyl-[acp] [mitochondrion]
   Genes: ETR1 [KLMA_60271]

156. (3R)-3-Hydroxybutanoyl-[acyl-carrier-protein] hydro-lyase (reversible) (r_0205_REV), EC 4.2.1.58
   H2O [mitochondrion] + but-2-enoyl-[acp] [mitochondrion] + 10.5698 prot_W0TAW0 [cytoplasm] => (3R)-3-hydroxybutanoyl-[acp] [mitochondrion]
   Genes: FAS1 [KLMA_40526]

157. (3R)-3-Hydroxybutanoyl-[acyl-carrier-protein] hydro-lyase (r_0205), EC 4.2.1.58
   (3R)-3-hydroxybutanoyl-[acp] [mitochondrion] + 10.5698 prot_W0TAW0 [cytoplasm] => H2O [mitochondrion] + but-2-enoyl-[acp] [mitochondrion]
   Genes: FAS1 [KLMA_40526]

158. Butyryl-[acyl-carrier protein]:malonyl-CoA C-acyltransferase(decarboxylating, oxoacyl- and enoyl-reducing) (reversible) (r_0207_REV_EXP_1), EC 1.3.1.9, 2.3.1.86
   H+ [mitochondrion] + NADH [mitochondrion] + but-2-enoyl-[acp] [mitochondrion] + 10.5698 prot_W0TAW0 [cytoplasm] => NAD [mitochondrion] + butyryl-[acp] [mitochondrion]
   Genes: FAS1 [KLMA_40526]

159. Butyryl-[acyl-carrier protein]:malonyl-CoA C-acyltransferase(decarboxylating, oxoacyl- and enoyl-reducing) (r_0207_EXP_1), EC 1.3.1.9, 2.3.1.86
   NAD [mitochondrion] + butyryl-[acp] [mitochondrion] + 10.5698 prot_W0TAW0 [cytoplasm] => H+ [mitochondrion] + NADH [mitochondrion] + but-2-enoyl-[acp] [mitochondrion]
   Genes: FAS1 [KLMA_40526]

160. Butyryl-[acyl-carrier protein]:malonyl-CoA C-acyltransferase(decarboxylating, oxoacyl- and enoyl-reducing) (reversible) (r_0207_REV_EXP_2), EC 1.3.1.9, 2.3.1.86
   H+ [mitochondrion] + NADH [mitochondrion] + but-2-enoyl-[acp] [mitochondrion] + 9.61842 prot_W0TEK0 [cytoplasm] => NAD [mitochondrion] + butyryl-[acp] [mitochondrion]
   Genes: FAS2 [KLMA_70219]

161. Butyryl-[acyl-carrier protein]:malonyl-CoA C-acyltransferase(decarboxylating, oxoacyl- and enoyl-reducing) (r_0207_EXP_2), EC 1.3.1.9, 2.3.1.86
   NAD [mitochondrion] + butyryl-[acp] [mitochondrion] + 9.61842 prot_W0TEK0 [cytoplasm] => H+ [mitochondrion] + NADH [mitochondrion] + but-2-enoyl-[acp] [mitochondrion]
   Genes: FAS2 [KLMA_70219]

162. Butyryl-[acyl-carrier protein]:malonyl-CoA C-acyltransferase(decarboxylating, oxoacyl- and enoyl-reducing and thioester-hydrolysing) (reversible) (r_0209_REV), EC 1.3.1.10
   H+ [mitochondrion] + NADPH [mitochondrion] + but-2-enoyl-[acp] [mitochondrion] + 1.93667 prot_W0TD46 [cytoplasm] => NADP(+) [mitochondrion] + butyryl-[acp] [mitochondrion]
   Genes: ETR1 [KLMA_60271]

163. (3R)-3-Hydroxybutanoyl-[acyl-carrier protein]:NADP+ oxidoreductase (r_0211), EC 1.1.1.100, 2.3.1.85, 2.3.1.86
   NADP(+) [mitochondrion] + (3R)-3-hydroxybutanoyl-[acp] [mitochondrion] + 9.61842 prot_W0TEK0 [cytoplasm] => H+ [mitochondrion] + NADPH [mitochondrion] + acetoacetyl-[acp] [mitochondrion]
   Genes: FAS2 [KLMA_70219]

164. (3R)-3-Hydroxydecanoyl-[acyl-carrier-protein]:NADP+ oxidoreductase (r_0213), EC 1.1.1.100, 2.3.1.85, 2.3.1.86
   NADP(+) [mitochondrion] + (3R)-3-hydroxydecanoyl-[acp] [mitochondrion] + 9.61842 prot_W0TEK0 [cytoplasm] => H+ [mitochondrion] + NADPH [mitochondrion] + 3-oxodecanoyl-[acp] [mitochondrion]
   Genes: FAS2 [KLMA_70219]

165. (3R)-3-Hydroxydecanoyl-[acyl-carrier-protein]:NADP+ oxidoreductase (reversible) (r_0213_REV), EC 1.1.1.100, 2.3.1.85, 2.3.1.86
   H+ [mitochondrion] + NADPH [mitochondrion] + 3-oxodecanoyl-[acp] [mitochondrion] + 9.61842 prot_W0TEK0 [cytoplasm] => NADP(+) [mitochondrion] + (3R)-3-hydroxydecanoyl-[acp] [mitochondrion]
   Genes: FAS2 [KLMA_70219]

166. Dodecanoyl-[acyl-carrier protein]: malonyl-CoA C-acyltransferase(decarboxylating, oxoacyl- and enoyl-reducing and thioester-hydrolysing) (r_0228), EC 1.3.1.10, 2.3.1.85
   NADP(+) [mitochondrion] + dodecanoyl-[acp] [mitochondrion] + 1.93667 prot_W0TD46 [cytoplasm] => H+ [mitochondrion] + NADPH [mitochondrion] + trans-dodec-2-enoyl-[acp] [mitochondrion]
   Genes: ETR1 [KLMA_60271]

167. Dodecanoyl-[acyl-carrier protein]:malonyl-CoA C-acyltransferase(decarboxylating, oxoacyl- and enoyl-reducing) (reversible) (r_0226_REV_EXP_1), EC 1.3.1.9, 2.3.1.86
   H+ [mitochondrion] + NADH [mitochondrion] + trans-dodec-2-enoyl-[acp] [mitochondrion] + 10.5698 prot_W0TAW0 [cytoplasm] => NAD [mitochondrion] + dodecanoyl-[acp] [mitochondrion]
   Genes: FAS1 [KLMA_40526]

168. Dodecanoyl-[acyl-carrier protein]:malonyl-CoA C-acyltransferase(decarboxylating, oxoacyl- and enoyl-reducing) (r_0226_EXP_1), EC 1.3.1.9, 2.3.1.86
   NAD [mitochondrion] + dodecanoyl-[acp] [mitochondrion] + 10.5698 prot_W0TAW0 [cytoplasm] => H+ [mitochondrion] + NADH [mitochondrion] + trans-dodec-2-enoyl-[acp] [mitochondrion]
   Genes: FAS1 [KLMA_40526]

169. Dodecanoyl-[acyl-carrier protein]:malonyl-CoA C-acyltransferase(decarboxylating, oxoacyl- and enoyl-reducing) (reversible) (r_0226_REV_EXP_2), EC 1.3.1.9, 2.3.1.86
   H+ [mitochondrion] + NADH [mitochondrion] + trans-dodec-2-enoyl-[acp] [mitochondrion] + 9.61842 prot_W0TEK0 [cytoplasm] => NAD [mitochondrion] + dodecanoyl-[acp] [mitochondrion]
   Genes: FAS2 [KLMA_70219]

170. Dodecanoyl-[acyl-carrier protein]:malonyl-CoA C-acyltransferase(decarboxylating, oxoacyl- and enoyl-reducing) (r_0226_EXP_2), EC 1.3.1.9, 2.3.1.86
   NAD [mitochondrion] + dodecanoyl-[acp] [mitochondrion] + 9.61842 prot_W0TEK0 [cytoplasm] => H+ [mitochondrion] + NADH [mitochondrion] + trans-dodec-2-enoyl-[acp] [mitochondrion]
   Genes: FAS2 [KLMA_70219]

171. Dodecanoyl-[acyl-carrier protein]: malonyl-CoA C-acyltransferase(decarboxylating, oxoacyl- and enoyl-reducing and thioester-hydrolysing) (reversible) (r_0228_REV), EC 1.3.1.10, 2.3.1.85
   H+ [mitochondrion] + NADPH [mitochondrion] + trans-dodec-2-enoyl-[acp] [mitochondrion] + 1.93667 prot_W0TD46 [cytoplasm] => NADP(+) [mitochondrion] + dodecanoyl-[acp] [mitochondrion]
   Genes: ETR1 [KLMA_60271]

172. Hexanoyl-[acyl-carrier protein]:oxoacyl- and enoyl-reducing and thioester-hydrolysing) (r_0237), EC 1.3.1.10, 2.3.1.85
   NADP(+) [mitochondrion] + hexanoyl-[acp] [mitochondrion] + 1.93667 prot_W0TD46 [cytoplasm] => H+ [mitochondrion] + NADPH [mitochondrion] + trans-hex-2-enoyl-[acp] [mitochondrion]
   Genes: ETR1 [KLMA_60271]

173. (3R)-3-Hydroxybutanoyl-[acyl-carrier-protein] hydro-lyase (reversible) (r_0233_REV_EXP_1), EC 2.3.1.85, 2.3.1.86, 4.2.1.58
   H2O [mitochondrion] + trans-hex-2-enoyl-[acp] [mitochondrion] + 10.5698 prot_W0TAW0 [cytoplasm] => (R)-3-hydroxyhexanoyl-[acp] [mitochondrion]
   Genes: FAS1 [KLMA_40526]

174. (3R)-3-Hydroxybutanoyl-[acyl-carrier-protein] hydro-lyase (r_0233_EXP_1), EC 2.3.1.85, 2.3.1.86, 4.2.1.58
   (R)-3-hydroxyhexanoyl-[acp] [mitochondrion] + 10.5698 prot_W0TAW0 [cytoplasm] => H2O [mitochondrion] + trans-hex-2-enoyl-[acp] [mitochondrion]
   Genes: FAS1 [KLMA_40526]

175. (3R)-3-Hydroxybutanoyl-[acyl-carrier-protein] hydro-lyase (reversible) (r_0233_REV_EXP_2), EC 2.3.1.85, 2.3.1.86, 4.2.1.58
   H2O [mitochondrion] + trans-hex-2-enoyl-[acp] [mitochondrion] + 9.61842 prot_W0TEK0 [cytoplasm] => (R)-3-hydroxyhexanoyl-[acp] [mitochondrion]
   Genes: FAS2 [KLMA_70219]

176. (3R)-3-Hydroxybutanoyl-[acyl-carrier-protein] hydro-lyase (r_0233_EXP_2), EC 2.3.1.85, 2.3.1.86, 4.2.1.58
   (R)-3-hydroxyhexanoyl-[acp] [mitochondrion] + 9.61842 prot_W0TEK0 [cytoplasm] => H2O [mitochondrion] + trans-hex-2-enoyl-[acp] [mitochondrion]
   Genes: FAS2 [KLMA_70219]

177. Hexanoyl-[acyl-carrier protein]:malonyl-CoA C-acyltransferase(decarboxylating, oxoacyl- and enoyl-reducing) (reversible) (r_0235_REV_EXP_1), EC 1.3.1.9, 2.3.1.86
   H+ [mitochondrion] + NADH [mitochondrion] + trans-hex-2-enoyl-[acp] [mitochondrion] + 10.5698 prot_W0TAW0 [cytoplasm] => NAD [mitochondrion] + hexanoyl-[acp] [mitochondrion]
   Genes: FAS1 [KLMA_40526]

178. Hexanoyl-[acyl-carrier protein]:malonyl-CoA C-acyltransferase(decarboxylating, oxoacyl- and enoyl-reducing) (r_0235_EXP_1), EC 1.3.1.9, 2.3.1.86
   NAD [mitochondrion] + hexanoyl-[acp] [mitochondrion] + 10.5698 prot_W0TAW0 [cytoplasm] => H+ [mitochondrion] + NADH [mitochondrion] + trans-hex-2-enoyl-[acp] [mitochondrion]
   Genes: FAS1 [KLMA_40526]

179. Hexanoyl-[acyl-carrier protein]:malonyl-CoA C-acyltransferase(decarboxylating, oxoacyl- and enoyl-reducing) (reversible) (r_0235_REV_EXP_2), EC 1.3.1.9, 2.3.1.86
   H+ [mitochondrion] + NADH [mitochondrion] + trans-hex-2-enoyl-[acp] [mitochondrion] + 9.61842 prot_W0TEK0 [cytoplasm] => NAD [mitochondrion] + hexanoyl-[acp] [mitochondrion]
   Genes: FAS2 [KLMA_70219]

180. Hexanoyl-[acyl-carrier protein]:malonyl-CoA C-acyltransferase(decarboxylating, oxoacyl- and enoyl-reducing) (r_0235_EXP_2), EC 1.3.1.9, 2.3.1.86
   NAD [mitochondrion] + hexanoyl-[acp] [mitochondrion] + 9.61842 prot_W0TEK0 [cytoplasm] => H+ [mitochondrion] + NADH [mitochondrion] + trans-hex-2-enoyl-[acp] [mitochondrion]
   Genes: FAS2 [KLMA_70219]

181. Hexanoyl-[acyl-carrier protein]:oxoacyl- and enoyl-reducing and thioester-hydrolysing) (reversible) (r_0237_REV), EC 1.3.1.10, 2.3.1.85
   H+ [mitochondrion] + NADPH [mitochondrion] + trans-hex-2-enoyl-[acp] [mitochondrion] + 1.93667 prot_W0TD46 [cytoplasm] => NADP(+) [mitochondrion] + hexanoyl-[acp] [mitochondrion]
   Genes: ETR1 [KLMA_60271]

182. Octanoyl-[acyl-carrier protein]:malonyl-CoA C-acyltransferase(decarboxylating, oxoacyl- and enoyl-reducing and thioester-hydrolysing) (r_0242), EC 1.3.1.10, 2.3.1.85
   NADP(+) [mitochondrion] + octanoyl-ACP [mitochondrion] + 1.93667 prot_W0TD46 [cytoplasm] => H+ [mitochondrion] + NADPH [mitochondrion] + trans-oct-2-enoyl-[acp] [mitochondrion]
   Genes: ETR1 [KLMA_60271]

183. (3R)-3-Hydroxybutanoyl-[acyl-carrier-protein] hydro-lyase; (reversible) (r_0218_REV_EXP_1), EC 2.3.1.85, 2.3.1.86, 4.2.1.58, 4.2.1.59
   H2O [mitochondrion] + trans-oct-2-enoyl-[acp] [mitochondrion] + 10.5698 prot_W0TAW0 [cytoplasm] => (3R)-3-hydroxyoctanoyl-[acp] [mitochondrion]
   Genes: FAS1 [KLMA_40526]

184. (3R)-3-Hydroxybutanoyl-[acyl-carrier-protein] hydro-lyase; (r_0218_EXP_1), EC 2.3.1.85, 2.3.1.86, 4.2.1.58, 4.2.1.59
   (3R)-3-hydroxyoctanoyl-[acp] [mitochondrion] + 10.5698 prot_W0TAW0 [cytoplasm] => H2O [mitochondrion] + trans-oct-2-enoyl-[acp] [mitochondrion]
   Genes: FAS1 [KLMA_40526]

185. (3R)-3-Hydroxybutanoyl-[acyl-carrier-protein] hydro-lyase; (reversible) (r_0218_REV_EXP_2), EC 2.3.1.85, 2.3.1.86, 4.2.1.58, 4.2.1.59
   H2O [mitochondrion] + trans-oct-2-enoyl-[acp] [mitochondrion] + 9.61842 prot_W0TEK0 [cytoplasm] => (3R)-3-hydroxyoctanoyl-[acp] [mitochondrion]
   Genes: FAS2 [KLMA_70219]

186. (3R)-3-Hydroxybutanoyl-[acyl-carrier-protein] hydro-lyase; (r_0218_EXP_2), EC 2.3.1.85, 2.3.1.86, 4.2.1.58, 4.2.1.59
   (3R)-3-hydroxyoctanoyl-[acp] [mitochondrion] + 9.61842 prot_W0TEK0 [cytoplasm] => H2O [mitochondrion] + trans-oct-2-enoyl-[acp] [mitochondrion]
   Genes: FAS2 [KLMA_70219]

187. Octanoyl-[acyl-carrier protein]:malonyl-CoA C-acyltransferase(decarboxylating, oxoacyl- and enoyl-reducing) (reversible) (r_0240_REV_EXP_1), EC 1.3.1.9, 2.3.1.86
   H+ [mitochondrion] + NADH [mitochondrion] + trans-oct-2-enoyl-[acp] [mitochondrion] + 10.5698 prot_W0TAW0 [cytoplasm] => NAD [mitochondrion] + octanoyl-ACP [mitochondrion]
   Genes: FAS1 [KLMA_40526]

188. Octanoyl-[acyl-carrier protein]:malonyl-CoA C-acyltransferase(decarboxylating, oxoacyl- and enoyl-reducing) (r_0240_EXP_1), EC 1.3.1.9, 2.3.1.86
   NAD [mitochondrion] + octanoyl-ACP [mitochondrion] + 10.5698 prot_W0TAW0 [cytoplasm] => H+ [mitochondrion] + NADH [mitochondrion] + trans-oct-2-enoyl-[acp] [mitochondrion]
   Genes: FAS1 [KLMA_40526]

189. Octanoyl-[acyl-carrier protein]:malonyl-CoA C-acyltransferase(decarboxylating, oxoacyl- and enoyl-reducing) (reversible) (r_0240_REV_EXP_2), EC 1.3.1.9, 2.3.1.86
   H+ [mitochondrion] + NADH [mitochondrion] + trans-oct-2-enoyl-[acp] [mitochondrion] + 9.61842 prot_W0TEK0 [cytoplasm] => NAD [mitochondrion] + octanoyl-ACP [mitochondrion]
   Genes: FAS2 [KLMA_70219]

190. Octanoyl-[acyl-carrier protein]:malonyl-CoA C-acyltransferase(decarboxylating, oxoacyl- and enoyl-reducing) (r_0240_EXP_2), EC 1.3.1.9, 2.3.1.86
   NAD [mitochondrion] + octanoyl-ACP [mitochondrion] + 9.61842 prot_W0TEK0 [cytoplasm] => H+ [mitochondrion] + NADH [mitochondrion] + trans-oct-2-enoyl-[acp] [mitochondrion]
   Genes: FAS2 [KLMA_70219]

191. Octanoyl-[acyl-carrier protein]:malonyl-CoA C-acyltransferase(decarboxylating, oxoacyl- and enoyl-reducing and thioester-hydrolysing) (reversible) (r_0242_REV), EC 1.3.1.10, 2.3.1.85
   H+ [mitochondrion] + NADPH [mitochondrion] + trans-oct-2-enoyl-[acp] [mitochondrion] + 1.93667 prot_W0TD46 [cytoplasm] => NADP(+) [mitochondrion] + octanoyl-ACP [mitochondrion]
   Genes: ETR1 [KLMA_60271]

192. Decanoyl-[acyl-carrier protein]:malonyl-CoA C-acyltransferase(decarboxylating, oxoacyl- and enoyl-reducing and thioester-hydrolysing) (r_0247), EC 1.3.1.10, 2.3.1.85
   NADP(+) [mitochondrion] + decanoyl-[acp] [mitochondrion] + 1.93667 prot_W0TD46 [cytoplasm] => H+ [mitochondrion] + NADPH [mitochondrion] + trans-dec-2-enoyl-[acp] [mitochondrion]
   Genes: ETR1 [KLMA_60271]

193. (3R)-3-Hydroxybutanoyl-[acyl-carrier-protein] hydro-lyase (reversible) (r_0215_REV_EXP_1), EC 2.3.1.85, 2.3.1.86, 4.2.1.58, 4.2.1.60
   H2O [mitochondrion] + trans-dec-2-enoyl-[acp] [mitochondrion] + 10.5698 prot_W0TAW0 [cytoplasm] => (3R)-3-hydroxydecanoyl-[acp] [mitochondrion]
   Genes: FAS1 [KLMA_40526]

194. (3R)-3-Hydroxybutanoyl-[acyl-carrier-protein] hydro-lyase (r_0215_EXP_1), EC 2.3.1.85, 2.3.1.86, 4.2.1.58, 4.2.1.60
   (3R)-3-hydroxydecanoyl-[acp] [mitochondrion] + 10.5698 prot_W0TAW0 [cytoplasm] => H2O [mitochondrion] + trans-dec-2-enoyl-[acp] [mitochondrion]
   Genes: FAS1 [KLMA_40526]

195. (3R)-3-Hydroxybutanoyl-[acyl-carrier-protein] hydro-lyase (reversible) (r_0215_REV_EXP_2), EC 2.3.1.85, 2.3.1.86, 4.2.1.58, 4.2.1.60
   H2O [mitochondrion] + trans-dec-2-enoyl-[acp] [mitochondrion] + 9.61842 prot_W0TEK0 [cytoplasm] => (3R)-3-hydroxydecanoyl-[acp] [mitochondrion]
   Genes: FAS2 [KLMA_70219]

196. (3R)-3-Hydroxybutanoyl-[acyl-carrier-protein] hydro-lyase (r_0215_EXP_2), EC 2.3.1.85, 2.3.1.86, 4.2.1.58, 4.2.1.60
   (3R)-3-hydroxydecanoyl-[acp] [mitochondrion] + 9.61842 prot_W0TEK0 [cytoplasm] => H2O [mitochondrion] + trans-dec-2-enoyl-[acp] [mitochondrion]
   Genes: FAS2 [KLMA_70219]

197. Decanoyl-[acyl-carrier protein]:malonyl-CoA C-acyltransferase(decarboxylating, oxoacyl- and enoyl-reducing) (reversible) (r_0245_REV_EXP_1), EC 1.3.1.9, 2.3.1.86
   H+ [mitochondrion] + NADH [mitochondrion] + trans-dec-2-enoyl-[acp] [mitochondrion] + 10.5698 prot_W0TAW0 [cytoplasm] => NAD [mitochondrion] + decanoyl-[acp] [mitochondrion]
   Genes: FAS1 [KLMA_40526]

198. Decanoyl-[acyl-carrier protein]:malonyl-CoA C-acyltransferase(decarboxylating, oxoacyl- and enoyl-reducing) (r_0245_EXP_1), EC 1.3.1.9, 2.3.1.86
   NAD [mitochondrion] + decanoyl-[acp] [mitochondrion] + 10.5698 prot_W0TAW0 [cytoplasm] => H+ [mitochondrion] + NADH [mitochondrion] + trans-dec-2-enoyl-[acp] [mitochondrion]
   Genes: FAS1 [KLMA_40526]

199. Decanoyl-[acyl-carrier protein]:malonyl-CoA C-acyltransferase(decarboxylating, oxoacyl- and enoyl-reducing) (reversible) (r_0245_REV_EXP_2), EC 1.3.1.9, 2.3.1.86
   H+ [mitochondrion] + NADH [mitochondrion] + trans-dec-2-enoyl-[acp] [mitochondrion] + 9.61842 prot_W0TEK0 [cytoplasm] => NAD [mitochondrion] + decanoyl-[acp] [mitochondrion]
   Genes: FAS2 [KLMA_70219]

200. Decanoyl-[acyl-carrier protein]:malonyl-CoA C-acyltransferase(decarboxylating, oxoacyl- and enoyl-reducing) (r_0245_EXP_2), EC 1.3.1.9, 2.3.1.86
   NAD [mitochondrion] + decanoyl-[acp] [mitochondrion] + 9.61842 prot_W0TEK0 [cytoplasm] => H+ [mitochondrion] + NADH [mitochondrion] + trans-dec-2-enoyl-[acp] [mitochondrion]
   Genes: FAS2 [KLMA_70219]

201. Decanoyl-[acyl-carrier protein]:malonyl-CoA C-acyltransferase(decarboxylating, oxoacyl- and enoyl-reducing and thioester-hydrolysing) (reversible) (r_0247_REV), EC 1.3.1.10, 2.3.1.85
   H+ [mitochondrion] + NADPH [mitochondrion] + trans-dec-2-enoyl-[acp] [mitochondrion] + 1.93667 prot_W0TD46 [cytoplasm] => NADP(+) [mitochondrion] + decanoyl-[acp] [mitochondrion]
   Genes: ETR1 [KLMA_60271]

202. Tetradecanoyl-[acyl-carrier protein]:malonyl-CoA C-acyltransferase(decarboxylating, oxoacyl- and enoyl-reducing and thioester-hydrolysing) (r_0254), EC 1.3.1.10, 2.3.1.85
   NADP(+) [mitochondrion] + tetradecanoyl-[acp] [mitochondrion] + 1.93667 prot_W0TD46 [cytoplasm] => H+ [mitochondrion] + NADPH [mitochondrion] + trans-tetradec-2-enoyl-[acp] [mitochondrion]
   Genes: ETR1 [KLMA_60271]

203. (3R)-3-Hydroxypalmitoyl-[acyl-carrier-protein] hydro-lyase (reversible) (r_0224_REV_EXP_1), EC 2.3.1.85, 2.3.1.86, 4.2.1.61
   H2O [mitochondrion] + trans-tetradec-2-enoyl-[acp] [mitochondrion] + 10.5698 prot_W0TAW0 [cytoplasm] => (3R)-3-hydroxytetradecanoyl-[acp] [mitochondrion]
   Genes: FAS1 [KLMA_40526]

204. (3R)-3-Hydroxypalmitoyl-[acyl-carrier-protein] hydro-lyase (r_0224_EXP_1), EC 2.3.1.85, 2.3.1.86, 4.2.1.61
   (3R)-3-hydroxytetradecanoyl-[acp] [mitochondrion] + 10.5698 prot_W0TAW0 [cytoplasm] => H2O [mitochondrion] + trans-tetradec-2-enoyl-[acp] [mitochondrion]
   Genes: FAS1 [KLMA_40526]

205. (3R)-3-Hydroxypalmitoyl-[acyl-carrier-protein] hydro-lyase (reversible) (r_0224_REV_EXP_2), EC 2.3.1.85, 2.3.1.86, 4.2.1.61
   H2O [mitochondrion] + trans-tetradec-2-enoyl-[acp] [mitochondrion] + 9.61842 prot_W0TEK0 [cytoplasm] => (3R)-3-hydroxytetradecanoyl-[acp] [mitochondrion]
   Genes: FAS2 [KLMA_70219]

206. (3R)-3-Hydroxypalmitoyl-[acyl-carrier-protein] hydro-lyase (r_0224_EXP_2), EC 2.3.1.85, 2.3.1.86, 4.2.1.61
   (3R)-3-hydroxytetradecanoyl-[acp] [mitochondrion] + 9.61842 prot_W0TEK0 [cytoplasm] => H2O [mitochondrion] + trans-tetradec-2-enoyl-[acp] [mitochondrion]
   Genes: FAS2 [KLMA_70219]

207. Tetradecanoyl-[acyl-carrier protein]:malonyl-CoA C-acyltransferase(decarboxylating, oxoacyl- and enoyl-reducing) (reversible) (r_0252_REV_EXP_1), EC 1.3.1.9, 2.3.1.86
   H+ [mitochondrion] + NADH [mitochondrion] + trans-tetradec-2-enoyl-[acp] [mitochondrion] + 10.5698 prot_W0TAW0 [cytoplasm] => NAD [mitochondrion] + tetradecanoyl-[acp] [mitochondrion]
   Genes: FAS1 [KLMA_40526]

208. Tetradecanoyl-[acyl-carrier protein]:malonyl-CoA C-acyltransferase(decarboxylating, oxoacyl- and enoyl-reducing) (r_0252_EXP_1), EC 1.3.1.9, 2.3.1.86
   NAD [mitochondrion] + tetradecanoyl-[acp] [mitochondrion] + 10.5698 prot_W0TAW0 [cytoplasm] => H+ [mitochondrion] + NADH [mitochondrion] + trans-tetradec-2-enoyl-[acp] [mitochondrion]
   Genes: FAS1 [KLMA_40526]

209. Tetradecanoyl-[acyl-carrier protein]:malonyl-CoA C-acyltransferase(decarboxylating, oxoacyl- and enoyl-reducing) (reversible) (r_0252_REV_EXP_2), EC 1.3.1.9, 2.3.1.86
   H+ [mitochondrion] + NADH [mitochondrion] + trans-tetradec-2-enoyl-[acp] [mitochondrion] + 9.61842 prot_W0TEK0 [cytoplasm] => NAD [mitochondrion] + tetradecanoyl-[acp] [mitochondrion]
   Genes: FAS2 [KLMA_70219]

210. Tetradecanoyl-[acyl-carrier protein]:malonyl-CoA C-acyltransferase(decarboxylating, oxoacyl- and enoyl-reducing) (r_0252_EXP_2), EC 1.3.1.9, 2.3.1.86
   NAD [mitochondrion] + tetradecanoyl-[acp] [mitochondrion] + 9.61842 prot_W0TEK0 [cytoplasm] => H+ [mitochondrion] + NADH [mitochondrion] + trans-tetradec-2-enoyl-[acp] [mitochondrion]
   Genes: FAS2 [KLMA_70219]

211. Tetradecanoyl-[acyl-carrier protein]:malonyl-CoA C-acyltransferase(decarboxylating, oxoacyl- and enoyl-reducing and thioester-hydrolysing) (reversible) (r_0254_REV), EC 1.3.1.10, 2.3.1.85
   H+ [mitochondrion] + NADPH [mitochondrion] + trans-tetradec-2-enoyl-[acp] [mitochondrion] + 1.93667 prot_W0TD46 [cytoplasm] => NADP(+) [mitochondrion] + tetradecanoyl-[acp] [mitochondrion]
   Genes: ETR1 [KLMA_60271]

212. Hexadecanoyl-[acyl-carrier protein:malonyl-CoA C-acyltransferase(decarboxylating, oxoacyl- and enoyl-reducing and thioester-hydrolysing) (r_0259), EC 1.3.1.10, 2.3.1.85
   NADP(+) [mitochondrion] + hexadecanoyl-[acp] [mitochondrion] + 1.93667 prot_W0TD46 [cytoplasm] => H+ [mitochondrion] + NADPH [mitochondrion] + trans-hexadec-2-enoyl-[acp] [mitochondrion]
   Genes: ETR1 [KLMA_60271]

213. (3R)-3-Hydroxypalmitoyl-[acyl-carrier-protein] hydro-lyase (reversible) (r_0221_REV_EXP_1), EC 2.3.1.85, 2.3.1.86, 4.2.1.61
   H2O [mitochondrion] + trans-hexadec-2-enoyl-[acp] [mitochondrion] + 10.5698 prot_W0TAW0 [cytoplasm] => (3R)-3-hydroxypalmitoyl-[acp] [mitochondrion]
   Genes: FAS1 [KLMA_40526]

214. (3R)-3-Hydroxypalmitoyl-[acyl-carrier-protein] hydro-lyase (r_0221_EXP_1), EC 2.3.1.85, 2.3.1.86, 4.2.1.61
   (3R)-3-hydroxypalmitoyl-[acp] [mitochondrion] + 10.5698 prot_W0TAW0 [cytoplasm] => H2O [mitochondrion] + trans-hexadec-2-enoyl-[acp] [mitochondrion]
   Genes: FAS1 [KLMA_40526]

215. (3R)-3-Hydroxypalmitoyl-[acyl-carrier-protein] hydro-lyase (reversible) (r_0221_REV_EXP_2), EC 2.3.1.85, 2.3.1.86, 4.2.1.61
   H2O [mitochondrion] + trans-hexadec-2-enoyl-[acp] [mitochondrion] + 9.61842 prot_W0TEK0 [cytoplasm] => (3R)-3-hydroxypalmitoyl-[acp] [mitochondrion]
   Genes: FAS2 [KLMA_70219]

216. (3R)-3-Hydroxypalmitoyl-[acyl-carrier-protein] hydro-lyase (r_0221_EXP_2), EC 2.3.1.85, 2.3.1.86, 4.2.1.61
   (3R)-3-hydroxypalmitoyl-[acp] [mitochondrion] + 9.61842 prot_W0TEK0 [cytoplasm] => H2O [mitochondrion] + trans-hexadec-2-enoyl-[acp] [mitochondrion]
   Genes: FAS2 [KLMA_70219]

217. Hexadecanoyl-[acyl-carrier protein]:malonyl-CoA C-acyltransferase(decarboxylating, oxoacyl- and enoyl-reducing) (reversible) (r_0257_REV_EXP_1), EC 1.3.1.9, 2.3.1.86
   H+ [mitochondrion] + NADH [mitochondrion] + trans-hexadec-2-enoyl-[acp] [mitochondrion] + 10.5698 prot_W0TAW0 [cytoplasm] => NAD [mitochondrion] + hexadecanoyl-[acp] [mitochondrion]
   Genes: FAS1 [KLMA_40526]

218. Hexadecanoyl-[acyl-carrier protein]:malonyl-CoA C-acyltransferase(decarboxylating, oxoacyl- and enoyl-reducing) (r_0257_EXP_1), EC 1.3.1.9, 2.3.1.86
   NAD [mitochondrion] + hexadecanoyl-[acp] [mitochondrion] + 10.5698 prot_W0TAW0 [cytoplasm] => H+ [mitochondrion] + NADH [mitochondrion] + trans-hexadec-2-enoyl-[acp] [mitochondrion]
   Genes: FAS1 [KLMA_40526]

219. Hexadecanoyl-[acyl-carrier protein]:malonyl-CoA C-acyltransferase(decarboxylating, oxoacyl- and enoyl-reducing) (reversible) (r_0257_REV_EXP_2), EC 1.3.1.9, 2.3.1.86
   H+ [mitochondrion] + NADH [mitochondrion] + trans-hexadec-2-enoyl-[acp] [mitochondrion] + 9.61842 prot_W0TEK0 [cytoplasm] => NAD [mitochondrion] + hexadecanoyl-[acp] [mitochondrion]
   Genes: FAS2 [KLMA_70219]

220. Hexadecanoyl-[acyl-carrier protein]:malonyl-CoA C-acyltransferase(decarboxylating, oxoacyl- and enoyl-reducing) (r_0257_EXP_2), EC 1.3.1.9, 2.3.1.86
   NAD [mitochondrion] + hexadecanoyl-[acp] [mitochondrion] + 9.61842 prot_W0TEK0 [cytoplasm] => H+ [mitochondrion] + NADH [mitochondrion] + trans-hexadec-2-enoyl-[acp] [mitochondrion]
   Genes: FAS2 [KLMA_70219]

221. Hexadecanoyl-[acyl-carrier protein:malonyl-CoA C-acyltransferase(decarboxylating, oxoacyl- and enoyl-reducing and thioester-hydrolysing) (reversible) (r_0259_REV), EC 1.3.1.10, 2.3.1.85
   H+ [mitochondrion] + NADPH [mitochondrion] + trans-hexadec-2-enoyl-[acp] [mitochondrion] + 1.93667 prot_W0TD46 [cytoplasm] => NADP(+) [mitochondrion] + hexadecanoyl-[acp] [mitochondrion]
   Genes: ETR1 [KLMA_60271]

222. H2O[m]+hexadecenoyl-[acp][m]=>ACP1[m]+palmitoleate[m] (r_0269), EC 3.1.2.14, 3.1.2.-
   H2O [mitochondrion] + hexadecenoyl-[acp] [mitochondrion] + 10.5698 prot_W0TAW0 [cytoplasm] => H+ [mitochondrion] + ACP1 [mitochondrion] + palmitoleate [mitochondrion]
   Genes: FAS1 [KLMA_40526]